Cardiolipin Biosynthesis CL(16:1(9Z)/18:0/18:2(9Z,12Z)/20:4(8Z,11Z,14Z,17Z)) (SMP0084049, PW085067)

Organism: Caenorhabditis elegans
Category: Metabolic

Reactions and transport
1. NADH + Dihydroxyacetone phosphate + Hydrogen Ion => NAD + Glycerol 3-phosphate; catalysed by Glycerol-3-phosphate dehydrogenase [NAD(+)], cytoplasmic (gpdh-2)
2. Palmitoleyl-CoA + Glycerol 3-phosphate => Coenzyme A + LPA(16:1(9Z)/0:0); catalysed by Probable glycerol-3-phosphate acyltransferase, mitochondrial (acl-6)
3. Stearoyl-CoA + LPA(16:1(9Z)/0:0) => Coenzyme A + PA(16:1(9Z)/18:0); catalysed by Putative 1-acyl-sn-glycerol-3-phosphate acyltransferase acl-1 (acl-1)
4. Transport: PA(16:1(9Z)/18:0) [Mitochondrial Outer Membrane] => PA(16:1(9Z)/18:0) [Mitochondrial Inner Membrane]
5. PA(16:1(9Z)/18:0) + Cytidine triphosphate => Pyrophosphate + CDP-DG(16:1(9Z)/18:0); catalysed by Phosphatidate cytidylyltransferase (cdgs-1); EC 2.7.7.41
6. CDP-DG(16:1(9Z)/18:0) + Glycerol 3-phosphate => PGP(16:1(9Z)/18:0) + Cytidine monophosphate; catalysed by CDP-diacylglycerol--glycerol-3-phosphate 3-phosphatidyltransferase (pgs-1); EC 2.7.8.5
7. PGP(16:1(9Z)/18:0) + Water => PG(16:1(9Z)/18:0) + Phosphate; catalysed by Uncharacterized protein (F13D11.3)
8. PG(16:1(9Z)/18:0) + CDP-DG(18:2(9Z,12Z)/20:4(8Z,11Z,14Z,17Z)) => Cytidine monophosphate + CL(16:1(9Z)/18:0/18:2(9Z,12Z)/20:4(8Z,11Z,14Z,17Z)); catalysed by Probable cardiolipin synthase (CMP-forming) (crls-1)

Linked pathways
Glycolysis via Dihydroxyacetone phosphate

Proteins
Probable glycerol-3-phosphate dehydrogenase 2 (gpdh-2, P34517); Probable cardiolipin synthase (CMP-forming) (crls-1, O01916); Uncharacterized protein (F13D11.3, Q19388); CDP-diacylglycerol--glycerol-3-phosphate 3-phosphatidyltransferase (pgs-1, Q9BL79); Phosphatidate cytidylyltransferase (cdgs-1, P53439); Putative 1-acyl-sn-glycerol-3-phosphate acyltransferase acl-1 (acl-1, Q93841); Probable glycerol-3-phosphate acyltransferase, mitochondrial (acl-6, Q22949)

Metabolites
CDP-DG(16:1(9Z)/18:0); CDP-DG(18:2(9Z,12Z)/20:4(8Z,11Z,14Z,17Z)); CL(16:1(9Z)/18:0/18:2(9Z,12Z)/20:4(8Z,11Z,14Z,17Z)); Coenzyme A; Cytidine monophosphate; Cytidine triphosphate; Dihydroxyacetone phosphate; Glycerol 3-phosphate; Hydrogen Ion; LPA(16:1(9Z)/0:0); NAD; NADH; PA(16:1(9Z)/18:0); PG(16:1(9Z)/18:0); PGP(16:1(9Z)/18:0); Palmitoleyl-CoA; Phosphate; Pyrophosphate; Stearoyl-CoA; Water

Summary
Cardiolipin (CL) is an important component of the inner mitochondrial membrane where it constitutes about 20% of the total lipid composition. It is essential for the optimal function of numerous enzymes that are involved in mitochondrial energy metabolism (Wikipedia). Cardiolipin biosynthesis occurs mainly in the mitochondria, but there also exists an alternative synthesis route for CDP-diacylglycerol that takes place in the endoplasmic reticulum. This second route may supplement this pathway. All membrane-localized enzymes are coloured dark green in the image. First, dihydroxyacetone phosphate (or glycerone phosphate) from glycolysis is used by the cytosolic enzyme glycerol-3-phosphate dehydrogenase [NAD(+)] to synthesize sn-glycerol 3-phosphate. Second, the mitochondrial outer membrane enzyme glycerol-3-phosphate acyltransferase esterifies an acyl-group to the sn-1 position of sn-glycerol 3-phosphate to form 1-acyl-sn-glycerol 3-phosphate (lysophosphatidic acid or LPA). Third, the enzyme 1-acyl-sn-glycerol-3-phosphate acyltransferase converts LPA into phosphatidic acid (PA or 1,2-diacyl-sn-glycerol 3-phosphate) by esterifying an acyl-group to the sn-2 position of the glycerol backbone. PA is then transferred to the inner mitochondrial membrane to continue cardiolipin synthesis. Fourth, magnesium-dependent phosphatidate cytidylyltransferase catalyzes the conversion of PA into CDP-diacylglycerol. Fifth, CDP-diacylglycerol--glycerol-3-phosphate 3-phosphatidyltransferase synthesizes phosphatidylglycerophosphate (PGP). Sixth, phosphatidylglycerophosphatase and protein-tyrosine phosphatase dephosphorylates PGP to form phosphatidylglycerol (PG). Last, cardiolipin synthase catalyzes the synthesis of cardiolipin by transferring a phosphatidyl group from a second CDP-diacylglycerol to PG.